Valine, leucine and isoleucine biosynthesis in Gardnerella vaginalis
Subsystem of 2702.172 (emmamglass/bacterialvaginosis_interactions), a genome-scale metabolic model of Gardnerella vaginalis. It holds 3 reactions and 3 genes.
The model file names no subsystems; reactions are grouped by the subsystem or pathway that their identifiers have in BiGG, VMH, KEGG or MetaCyc, so a group may be only a fragment of its pathway.
Gene identifiers with a prefix, such as gvh:HMPREF9231_0108, appear to be sequence matches in KEGG and can belong to other species.

reaction | equation | compartment | EC | gene rule | PMID
Valine--Pyruvate Aminotransferase | L-Valine + Pyruvate <-> 3-Methyl-2-oxobutanoate + L-Alanine | cytosol | 2.6.1.66 | gvh:HMPREF9231_0108 or gvg:HMPREF0421_20798 | -
Acetolactate Synthase | Pyruvate + H+ + 2-Oxobutyrate <-> CO2 + 2-Aceto-2-hydroxybutanoate | cytosol | 2.2.1.6 | gvg:HMPREF0421_20896 | -
(S)-2-acetolactate pyruvate-lyase (carboxylating) | 2 Pyruvate + H+ -> CO2 + (2S)-2-hydroxy-2-methyl-3-oxobutanoate | cytosol | 2.2.1.6, 4.1.3.18 | gvg:HMPREF0421_20896 | -

Genes: gvh:HMPREF9231_0108, gvg:HMPREF0421_20798, gvg:HMPREF0421_20896